A KEGG organism pathway
Organism: Prochlorococcus marinus MIT 9211 (Prokaryotes > Bacteria > Cyanobacteriota > Prochlorococcus)
Derived from the reference map by orthology, which does not show that the pathway is active here.

[Reactions]
* Indole-3-acetaldehyde => Indole-3-acetate. Indole-3-acetaldehyde + NAD+ + H2O <=> Indole-3-acetate + NADH + H+ (R02678, EC 1.2.1.3). Catalysed by aldehyde dehydrogenase (NAD+): P9211_03681.
* 2-Oxoadipate => Glutaryl-CoA. 2-Oxoadipate + CoA + NAD+ <=> Glutaryl-CoA + CO2 + NADH + H+ (R01933, EC 1.2.1.-). Catalysed by dihydrolipoyl dehydrogenase: lpd (P9211_13451).
* 5-Hydroxyindoleacetaldehyde => 5-Hydroxyindoleacetate. 5-Hydroxyindoleacetaldehyde + NAD+ + H2O <=> 5-Hydroxyindoleacetate + H+ + NADH (R04903, EC 1.2.1.3). Catalysed by aldehyde dehydrogenase (NAD+): P9211_03681.

The pathway described above: Tryptophan metabolism - Prochlorococcus marinus MIT 9211
KEGG pathway pmj00380
Class: Metabolism > Amino acid metabolism
